dTDP-L-rhamnose biosynthesis in an organism or community that the file does not name
Subsystem of akk_GCF_018847135.1 (Zhangjyfree/fast-mic-manuscript), a genome-scale metabolic model of an organism or community that the file does not name. It holds 7 reactions and 3 genes.

1. alpha-D-Glucose 1-phosphate 1,6-phosphomutase (rxn00704_c0), EC 5.4.2.2
   Glucose-1-phosphate ⇌ D-glucose-6-phosphate  (cytosol)
   Genes: NZ_CP072025_1_184

2. D-Ribose 1,5-phosphomutase (rxn00778_c0), EC 5.4.2.2
   Ribose 1-phosphate ⇌ ribose-5-phosphate  (cytosol)
   Genes: NZ_CP072025_1_184

3. dTTP:alpha-D-glucose-1-phosphate thymidylyltransferase (rxn01675_c0), EC 2.7.7.24
   Glucose-1-phosphate + TTP ⇌ PPi + dTDPglucose  (cytosol)
   Genes: NZ_CP072025_1_241

4. dTDPglucose 4,6-hydro-lyase (rxn01997_c0), EC 4.2.1.46
   dTDPglucose → H2O + dTDP-4-oxo-6-deoxy-D-glucose  (cytosol)
   Genes: NZ_CP072025_1_242

5. alpha-D-Hexose 1-phosphate 1,6-phosphomutase (rxn02379_c0), EC 5.4.2.2
   alpha-D-Hexose 1-phosphate ⇌ alpha-D-Hexose 6-phosphate  (cytosol)
   Genes: NZ_CP072025_1_184

6. alpha-D-glucose 1,6-phosphomutase (rxn12204_c0), EC 5.4.2.2
   Glucose-1-phosphate ⇌ beta-D-Glucose 6-phosphate  (cytosol)
   Genes: NZ_CP072025_1_184

7. D-Ribose 1,5-phosphomutase (rxn15115_c0), EC 5.4.2.2
   Ribose 1-phosphate ⇌ alpha-D-Ribose 5-phosphate  (cytosol)
   Genes: NZ_CP072025_1_184